AGORA2 Streptococcus mutans TCI 169: Peptide metabolism
Organism: Streptococcus mutans TCI 169
18 reactions and 3 genes.

1. Hydrolysis of L-alanyl-L-aspartate, EC 3.4.11.23
   L-alanyl-L-aspartate + H2O <=> L-alanine + L-aspartate  (cytosol)
   Genes: (WP_002262966.1 or K91_RS0107050) or K91_RS0108315
   MetaNetX MNXR63966

2. Hydrolysis of L-alanyl-L-glutamine, EC 3.4.11.23
   L-alanyl-L-glutamine + H2O <=> L-alanine + L-glutamine  (cytosol)
   Genes: (WP_002262966.1 or K91_RS0107050) or K91_RS0108315
   MetaNetX MNXR63967

3. Hydrolysis of L-alanyl-L-glutamate, EC 3.4.11.23
   L-alanyl-L-glutamate + H2O <=> L-alanine + L-glutamate  (cytosol)
   Genes: (K91_RS0107050 or WP_002262966.1) or K91_RS0108315
   MetaNetX MNXR46338

4. Hydrolysis of L-alanylglycine, EC 3.4.11.23
   L-alanylglycine + H2O <=> L-alanine + Glycine  (cytosol)
   Genes: (K91_RS0107050 or WP_002262966.1) or K91_RS0108315
   MetaNetX MNXR63968

5. Hydrolysis of L-alanyl-L-histidine, EC 3.4.11.23
   L-alanyl-L-histidine + H2O <=> L-alanine + L-histidine  (cytosol)
   Genes: (WP_002262966.1 or K91_RS0107050) or K91_RS0108315
   MetaNetX MNXR63969

6. Hydrolysis of L-alanyl-L-leucine, EC 3.4.11.23
   L-alanyl-L-leucine + H2O <=> L-alanine + L-leucine  (cytosol)
   Genes: (K91_RS0107050 or WP_002262966.1) or K91_RS0108315
   MetaNetX MNXR14387

7. Hydrolysis of L-alanyl-L-threonine, EC 3.4.11.23
   L-alanyl-L-threonine + H2O <=> L-alanine + L-threonine  (cytosol)
   Genes: (K91_RS0107050 or WP_002262966.1) or K91_RS0108315
   MetaNetX MNXR80879

8. Hydrolysis of L-methionyl-L-alanine, EC 3.4.11.23
   H2O + L-methionyl-L-alanine <=> L-alanine + L-methionine  (cytosol)
   Genes: (WP_002262966.1 or K91_RS0107050) or K91_RS0108315
   MetaNetX MNXR80876

9. Hydrolysis of Glycyl-L-methionine, EC 3.4.11.23
   Glycyl-L-methionine + H2O <=> Glycine + L-methionine  (cytosol)
   Genes: (WP_002262966.1 or K91_RS0107050) or K91_RS0108315
   MetaNetX MNXR63965

10. Hydrolysis of Glycyl-L-asparagine, EC 3.4.11.23
   Glycyl-L-asparagine + H2O <=> L-asparagine + Glycine  (cytosol)
   Genes: (K91_RS0107050 or WP_002262966.1) or K91_RS0108315
   MetaNetX MNXR63971

11. Hydrolysis of Glycyl-L-aspartate, EC 3.4.11.23
   Glycyl-L-aspartate + H2O <=> L-aspartate + Glycine  (cytosol)
   Genes: (K91_RS0107050 or WP_002262966.1) or K91_RS0108315
   MetaNetX MNXR63975

12. Hydrolysis of Glycyl-L-glutamine, EC 3.4.11.23
   Glycyl-L-glutamine + H2O <=> L-glutamine + Glycine  (cytosol)
   Genes: (K91_RS0107050 or WP_002262966.1) or K91_RS0108315
   MetaNetX MNXR63972

13. Hydrolysis of Glycyl-L-glutamate, EC 3.4.11.23
   Glycyl-L-glutamate + H2O <=> L-glutamate + Glycine  (cytosol)
   Genes: (K91_RS0107050 or WP_002262966.1) or K91_RS0108315
   MetaNetX MNXR63973

14. Hydrolysis of Glycylleucine, EC 3.4.11.2
   Glycylleucine + H2O <=> Glycine + L-leucine  (cytosol)
   Genes: (K91_RS0107050 or WP_002262966.1) or K91_RS0108315
   MetaNetX MNXR100349

15. Hydrolysis of Glycylphenylalanine, EC 3.4.11.2
   Glycylphenylalanine + H2O <=> Glycine + L-phenylalanine  (cytosol)
   Genes: (WP_002262966.1 or K91_RS0107050) or K91_RS0108315
   MetaNetX MNXR100357

16. Hydrolysis of Prolylglycine, EC 3.4.13.18
   Glycylproline + H2O <=> Glycine + L-proline  (cytosol)
   Genes: (K91_RS0107050 or WP_002262966.1) or K91_RS0108315
   MetaNetX MNXR100360

17. Hydrolysis of Glycyl-L-tyrosine, EC 3.4.11.23
   Glycyl-L-tyrosine + H2O <=> Glycine + L-tyrosine  (cytosol)
   Genes: (WP_002262966.1 or K91_RS0107050) or K91_RS0108315
   MetaNetX MNXR29607

18. Gly-Cys aminopeptidase
   Gly-Cys + H2O => L-cysteine + Glycine  (cytosol)
   Genes: (WP_002262966.1 or K91_RS0107050) or K91_RS0108315
   MetaNetX MNXR29604